Linoleate metabolism in Homo sapiens
Subsystem of EC_HMR (SysBioChalmers/EnzymeConstrained_humanModels), a genome-scale metabolic model of Homo sapiens. It holds 26 reactions.
The model file names no subsystems; reactions are grouped by the subsystem or pathway that their identifiers have in BiGG, VMH, KEGG or MetaCyc, so a group may be only a fragment of its pathway.

- linoleate + O2 => 9(S)-HPODE in the cytosol. HMR_2437, no gene assigned.
- linoleate + O2 => 11-HpODE in the cytosol. HMR_2439, no gene assigned.
- 13(S)-HPODE + H2O => 4-hydroperoxy-2-nonenal + nonanoic acid in the cytosol. HMR_2442, no gene assigned.
- 4-hydroperoxy-2-nonenal => 4-oxo-2-nonenal + H2O in the cytosol. HMR_2453, no gene assigned.
- 4-oxo-2-nonenal + azelaic acid + 2 H+ => 1-hydroperoxy-8-carboxyoctyl-3,4-epoxynon-(2E)-enyl-ether in the cytosol. (reversible), no gene assigned.
- 1-hydroperoxy-8-carboxyoctyl-3,4-epoxynon-(2E)-enyl-ether => 4-oxo-2-nonenal + azelaic acid + 2 H+ in the cytosol. HMR_2451, no gene assigned.
- 4-oxo-2-nonenal + H2O => 4-hydroperoxy-2-nonenal in the cytosol. (reversible), no gene assigned.
- 4-hydroperoxy-2-nonenal + nonanoic acid => 13(S)-HPODE + H2O in the cytosol. (reversible), no gene assigned.
- 13(S)-HPODE + ferricytochrome C => 13-oxy-radical-octadecadienoate + ferrocytochrome C + H+ in the cytosol. HMR_2443, no gene assigned.
- 13-oxy-radical-octadecadienoate + ferrocytochrome C + H+ => 13(S)-HPODE + ferricytochrome C in the cytosol. (reversible), no gene assigned.
- 12,13-epoxy-9-alkoxy-(10E)-octadecenoate + ferricytochrome C + H+ => 12,13-epoxy-9-hydroperoxy-(10E)-octadecenoate + ferrocytochrome C in the cytosol. HMR_2447, no gene assigned.
- 12,13-epoxy-9-hydroperoxy-(10E)-octadecenoate + monodehydroascorbate => 12,13-epoxylinoleic acid-radical + ascorbate + O2 in the cytosol. HMR_2446, no gene assigned.
- 12,13-epoxylinoleic acid-radical => 13-oxy-radical-octadecadienoate in the cytosol. HMR_2445, no gene assigned.
- 13-oxy-radical-octadecadienoate => 13-oxo-(9Z,11E)-tridecadienoate + pentyl radical in the cytosol. (reversible), no gene assigned.
- 13-oxo-(9Z,11E)-tridecadienoate + pentyl radical => 13-oxy-radical-octadecadienoate in the cytosol. HMR_2444, no gene assigned.
- 13-oxy-radical-octadecadienoate => 12,13-epoxylinoleic acid-radical in the cytosol. (reversible), no gene assigned.
- 12,13-epoxylinoleic acid-radical + ascorbate + O2 => 12,13-epoxy-9-hydroperoxy-(10E)-octadecenoate + monodehydroascorbate in the cytosol. (reversible), no gene assigned.
- 12,13-epoxy-9-hydroperoxy-(10E)-octadecenoate + ferrocytochrome C => 12,13-epoxy-9-alkoxy-(10E)-octadecenoate + ferricytochrome C + H+ in the cytosol. (reversible), no gene assigned.
- 12,13-epoxy-9-alkoxy-(10E)-octadecenoate => octanoate radical + trans-4,5-epoxy-(2E)-decenal in the cytosol. HMR_2448, no gene assigned.
- octanoate radical + trans-4,5-epoxy-(2E)-decenal => 12,13-epoxy-9-alkoxy-(10E)-octadecenoate in the cytosol. (reversible), no gene assigned.
- 12,13-epoxy-9-alkoxy-(10E)-octadecenoate + H2O => 9,10-12,13-diepoxy-octadecanoate + hydroxide in the cytosol. HMR_2449, no gene assigned.
- 9,10-12,13-diepoxy-octadecanoate + O2 => 1-hydroperoxy-8-carboxyoctyl-3,4-epoxynon-(2E)-enyl-ether in the cytosol. HMR_2450, no gene assigned.
- 1-hydroperoxy-8-carboxyoctyl-3,4-epoxynon-(2E)-enyl-ether => 3,4-epoxynonanal + azelaic acid in the cytosol. HMR_2452, no gene assigned.
- 3,4-epoxynonanal => 4-hydroxy-2-nonenal in the cytosol. HMR_2454, no gene assigned.
- 4-hydroxy-2-nonenal => 3,4-epoxynonanal in the cytosol. (reversible), no gene assigned.
- 3,4-epoxynonanal + azelaic acid => 1-hydroperoxy-8-carboxyoctyl-3,4-epoxynon-(2E)-enyl-ether in the cytosol. (reversible), no gene assigned.